incomplete reductive TCA cycle in an organism or community that the file does not name
Subsystem of Oscillatoria-nigro-viridis (paromita98/RECONSTRUCTION-OF-GENOME-SCALE-METABOLIC-MODEL), a genome-scale metabolic model of an organism or community that the file does not name. It holds 11 reactions and 4 genes.

1. (S)-malate:NAD+ oxidoreductase (rxn00248_c0), EC 1.1.1.37
   NAD + L-Malate <=> H+ + NADH + Oxaloacetate  (cytosol)
   Genes: NC_019729_1_5493174_5493995

2. (S)-malate hydro-lyase (fumarate-forming) (rxn00799_c0), EC 4.2.1.2
   L-Malate <=> H2O + Fumarate  (cytosol)
   Genes: NC_019729_1_2563492_2564862

3. fumarate reductase (rxn08527_c0), EC 1.3.5.1
   Fumarate + Menaquinol 8 => Succinate + Menaquinone 8  (cytosol)

4. Succinate:CoA ligase (ADP-forming) (rxn00285_c0), EC 6.2.1.5
   ATP + CoA + Succinate <=> Phosphate + ADP + Succinyl-CoA  (cytosol)

5. fumarate reductase complex (i.e. FRD, involved in anaerobic respiration, repressed in aerobic respiration) (rxn09272_c0), EC 1.3.5.1
   Succinate + Ubiquinone-8 => Fumarate + Ubiquinol-8  (cytosol)
   Genes: NC_019729_1_870793_869066

6. fumarate reductase (rxn08528_c0), EC 1.3.5.1
   Fumarate + 2-Demethylmenaquinol 8 => Succinate + 2-Demethylmenaquinone 8  (cytosol)

7. Succinic dehydrogenase (rxn09417_c0), EC 1.3.5.1
   Succinate + Ubiquinone-6 => Fumarate + Ubiquinol-6  (cytosol)
   Genes: NC_019729_1_870793_869066

8. succinate dehydrogenase (menaquinol 7:0 proton) (rxn13706_c0), EC 1.3.5.1
   Fumarate [cytosol] + mql7 [extracellular space] <=> Succinate [cytosol] + Menaquinone 7 [extracellular space]

9. succinate dehydrogenase (methylmenaquinol 7: 0proton) (rxn13707_c0), EC 1.3.5.1
   Fumarate [cytosol] + methymenaquinol 7 [extracellular space] => Succinate [cytosol] + methylmenaquinone 7 [extracellular space]

10. Itaconate:CoA ligase (ADP-forming) (rxn01731_c0), EC 6.2.1.5
   H+ + ATP + CoA + Itaconate <=> Phosphate + ADP + Itaconyl-CoA  (cytosol)

11. pyruvate ferredoxin oxidoreductase (rxn05938_c0), EC 1.2.7.1
   H+ + CO2 + Acetyl-CoA + 2 Reducedferredoxin <=> Pyruvate + CoA + 2 Oxidizedferredoxin  (cytosol)
   Genes: NC_019729_1_1688221_1691799

Genes: NC_019729_1_5493174_5493995, NC_019729_1_2563492_2564862, NC_019729_1_1688221_1691799, NC_019729_1_870793_869066